Nucleotide metabolism in an organism or community that the file does not name
Subsystem of Model Exported from COBRA Toolbox (emilpaulitz/PCM), a genome-scale metabolic model of an organism or community that the file does not name. It holds 75 reactions and 13 genes.

- adenylo-succinate + 1.83548 prot_G00120 => Adenosine 5-monophosphate + Fumarate in the chloroplast. N6-(1,2-dicarboxyethyl)AMP AMP-lyase (fumarate-forming) (EC 4.3.2.2), encoded by ATKyr_1_1G41430.
- Adenosine 5-monophosphate + Adenosine 5-triphosphate + 0.0174127 prot_G01424 => 2 Adenosine 5-diphosphate in the chloroplast. ATP:AMP phosphotransferase (EC 2.7.4.3), encoded by ATKyr_1_5G35640.
- 2 Adenosine 5-diphosphate + 0.0174127 prot_G01424 => Adenosine 5-monophosphate + Adenosine 5-triphosphate in the chloroplast. ATP:AMP phosphotransferase (reversible) (EC 2.7.4.3), encoded by ATKyr_1_5G35640.
- Adenosine 5-monophosphate + H2O, water + H+, proton + 0.446876 prot_standard => Inosine 5-Monophosphate + Ammonia in the chloroplast. AMP aminohydrolase (EC 3.5.4.17, 3.5.4.6), no gene assigned. Evidence and GPR from Uniprot or BRENDA
- H2O, water + H+, proton + Inosine 5-Monophosphate + NAD+ + 0.446876 prot_standard => NADH + Xanthosine 5'-phosphate in the chloroplast. IMP:NAD+ oxidoreductase (EC 1.1.1.205), no gene assigned. Evidence and GPR from Uniprot or BRENDA
- NADH + Xanthosine 5'-phosphate + 0.446876 prot_standard => H2O, water + H+, proton + Inosine 5-Monophosphate + NAD+ in the chloroplast. IMP:NAD+ oxidoreductase (reversible) (EC 1.1.1.205), no gene assigned. Evidence and GPR from Uniprot or BRENDA
- H2O, water + Adenosine 5-triphosphate + 0.446876 prot_standard => Adenosine 5-monophosphate + Diphosphate, Pyrophosphate + H+, proton in the chloroplast. ATP pyrophosphohydrolase (EC 3.1.4.1, 3.6.1.8, 3.6.1.9), no gene assigned.
- Adenosine 5-monophosphate + H2O, water + 0.446876 prot_standard => Orthophosphate + Adenosine in the chloroplast. adenosine 5'-monophosphate phosphohydrolase (EC 3.1.3.5), no gene assigned. Evidence and GPR from Uniprot or BRENDA
- Adenosine 5-triphosphate + Adenosine + 0.446876 prot_standard => Adenosine 5-monophosphate + Adenosine 5-diphosphate + H+, proton in the chloroplast. ATP:adenosine 5'-phosphotransferase (EC 2.7.1.20), no gene assigned. Evidence and GPR from Uniprot or BRENDA
- Adenosine 5-monophosphate + Diphosphate, Pyrophosphate + 0.0271564 prot_P31166 => Adenine + 5-Phosphoribosyl 1-pyrophosphate in the chloroplast. AMP:diphosphate phospho-D-ribosyltransferase (EC 2.4.2.7), encoded by At1g27450.
- Adenine + 5-Phosphoribosyl 1-pyrophosphate + 0.785876 prot_P31166 => Adenosine 5-monophosphate + Diphosphate, Pyrophosphate in the chloroplast. AMP:diphosphate phospho-D-ribosyltransferase (reversible) (EC 2.4.2.7), encoded by At1g27450.
- Diphosphate, Pyrophosphate + Uridine 5-phosphate + 1.46607 prot_Q9M336 => 5-Phosphoribosyl 1-pyrophosphate + Uracil in the chloroplast. UMP:diphosphate phospho-alpha-D-ribosyltransferase (EC 2.4.2.9), encoded by At3g53900.
- 5-Phosphoribosyl 1-pyrophosphate + Uracil + 1.46607 prot_Q9M336 => Diphosphate, Pyrophosphate + Uridine 5-phosphate in the chloroplast. UMP:diphosphate phospho-alpha-D-ribosyltransferase (reversible) (EC 2.4.2.9), encoded by At3g53900.
- Adenosine 5-triphosphate + Uridine 5-phosphate + 1.17539 prot_Q9LSA9 => Adenosine 5-diphosphate + Uridine diphosphate in the chloroplast. ATP:UMP phosphotransferase (EC 2.7.4.14, 2.7.4.22), encoded by At3g18680.
- Adenosine 5-diphosphate + Uridine diphosphate + 1.17539 prot_Q9LSA9 => Adenosine 5-triphosphate + Uridine 5-phosphate in the chloroplast. ATP:UMP phosphotransferase (reversible) (EC 2.7.4.14, 2.7.4.22), encoded by At3g18680.
- Adenosine 5-triphosphate + Uridine diphosphate + 0.00284732 prot_G01552 => Adenosine 5-diphosphate + Uridine triphosphate in the chloroplast. ATP:UDP phosphotransferase (EC 2.7.4.6), encoded by ATKyr_1_5G61920.
- Adenosine 5-diphosphate + 2 H+, proton + Guanosine diphosphate + 0.126103 prot_Q94JM2 => Adenosine 5-triphosphate + GMP in the chloroplast. ATP:GMP phosphotransferase (reversible) (EC 2.7.4.8), encoded by At3g06200. Imported from aragem model, gpr from Uniprot
- Adenosine 5-triphosphate + Guanosine diphosphate + 0.00284732 prot_G01552 => Adenosine 5-diphosphate + Guanosine triphosphate in the chloroplast. ATP:GDP phosphotransferase (EC 2.7.4.6), encoded by ATKyr_1_5G61920.
- Adenosine 5-diphosphate + CDP + 0.446876 prot_standard => Adenosine 5-triphosphate + Cytidine 5-monophosphate in the chloroplast. ATP:CMP phosphotransferase (reversible) (EC 2.7.4.14, 2.7.4.25), no gene assigned. Imported from aragem model, gpr from Uniprot
- Adenosine 5-triphosphate + GMP + 0.126103 prot_Q94JM2 => Adenosine 5-diphosphate + 2 H+, proton + Guanosine diphosphate in the chloroplast. ATP:GMP phosphotransferase (EC 2.7.4.8), encoded by At3g06200. Imported from aragem model, gpr from Uniprot
- Adenosine 5-diphosphate + ITP + 0.00284732 prot_G01552 => Adenosine 5-triphosphate + H+, proton + IDP in the chloroplast. ATP:IDP phosphotransferase (reversible) (EC 2.7.4.6), encoded by ATKyr_1_5G61920.
- Adenosine 5-triphosphate + Cytidine 5-monophosphate + 0.446876 prot_standard => Adenosine 5-diphosphate + CDP in the chloroplast. ATP:CMP phosphotransferase (EC 2.7.4.14, 2.7.4.25), no gene assigned. Imported from aragem model, gpr from Uniprot
- Adenosine 5-diphosphate + Thioredoxin + 0.446876 prot_standard => H2O, water + dADP + Thioredoxin disulfide in the chloroplast. 2'-deoxyadenosine 5'-diphosphate:oxidized-thioredoxin 2'-oxidoreductase (EC 1.17.4.1), no gene assigned. Evidence and GPR from Uniprot or BRENDA
- H2O, water + Guanosine triphosphate + 0.446876 prot_standard => Orthophosphate + H+, proton + Guanosine diphosphate in the chloroplast. GTP phosphohydrolase (EC 3.6.1.5, 3.6.5.1, 3.6.5.2, 3.6.5.3), no gene assigned. Imported from aragem model, gpr from Uniprot
- Adenosine 5-triphosphate + H+, proton + IDP + 0.00284732 prot_G01552 => Adenosine 5-diphosphate + ITP in the chloroplast. ATP:IDP phosphotransferase (EC 2.7.4.6), encoded by ATKyr_1_5G61920.
- Adenosine 5-diphosphate + dTTP + 0.00342846 prot_O49203 => Adenosine 5-triphosphate + H+, proton + dTDP in the chloroplast. ATP:dTDP phosphotransferase (reversible) (EC 2.7.4.6), encoded by At4g11010.
- Adenosine 5-triphosphate + Cytidine + 0.0537798 prot_Q9LK34 => Adenosine 5-diphosphate + H+, proton + Cytidine 5-monophosphate in the chloroplast. ATP:cytidine 5'-phosphotransferase (EC 2.7.1.213, 2.7.1.48), encoded by At3g27190. Imported from aragem model, gpr from Uniprot
- Adenosine 5-diphosphate + dTTP + 0.00343365 prot_Q8LAH8 => Adenosine 5-triphosphate + H+, proton + dTDP in the chloroplast. ATP:dTDP phosphotransferase (reversible) (EC 2.7.4.6), encoded by At4g23900.
- Adenosine 5-triphosphate + Cytidine + 0.053998 prot_Q9FKS0 => Adenosine 5-diphosphate + H+, proton + Cytidine 5-monophosphate in the chloroplast. ATP:cytidine 5'-phosphotransferase (EC 2.7.1.213, 2.7.1.48), encoded by At5g40870. Imported from aragem model, gpr from Uniprot
- Adenosine 5-diphosphate + dTTP + 0.00340394 prot_O64903 => Adenosine 5-triphosphate + H+, proton + dTDP in the chloroplast. ATP:dTDP phosphotransferase (reversible) (EC 2.7.4.6), encoded by At5g63310.
- Adenosine 5-triphosphate + CDP + 0.00284732 prot_G01552 => Adenosine 5-diphosphate + Cytidine triphosphate in the chloroplast. ATP:CDP phosphotransferase (EC 2.7.4.6), encoded by ATKyr_1_5G61920.
- Adenosine 5-diphosphate + dCTP + 0.00342846 prot_O49203 => Adenosine 5-triphosphate + H+, proton + dCDP in the chloroplast. ATP:dCDP phosphotransferase (reversible) (EC 2.7.4.6), encoded by At4g11010.
- Adenosine 5-triphosphate + Uridine + 0.0537798 prot_Q9LK34 => Adenosine 5-diphosphate + H+, proton + Uridine 5-phosphate in the chloroplast. ATP:uridine 5'-phosphotransferase (EC 2.7.1.213, 2.7.1.48), encoded by At3g27190. Imported from aragem model, gpr from Uniprot
- Adenosine 5-diphosphate + dCTP + 0.00343365 prot_Q8LAH8 => Adenosine 5-triphosphate + H+, proton + dCDP in the chloroplast. ATP:dCDP phosphotransferase (reversible) (EC 2.7.4.6), encoded by At4g23900.
- Adenosine 5-triphosphate + Uridine + 0.053998 prot_Q9FKS0 => Adenosine 5-diphosphate + H+, proton + Uridine 5-phosphate in the chloroplast. ATP:uridine 5'-phosphotransferase (EC 2.7.1.213, 2.7.1.48), encoded by At5g40870. Imported from aragem model, gpr from Uniprot
- Adenosine 5-diphosphate + dCTP + 0.00340394 prot_O64903 => Adenosine 5-triphosphate + H+, proton + dCDP in the chloroplast. ATP:dCDP phosphotransferase (reversible) (EC 2.7.4.6), encoded by At5g63310.
- Adenosine 5-triphosphate + dADP + 0.00284732 prot_G01552 => Adenosine 5-diphosphate + dATP in the chloroplast. ATP:dADP phosphotransferase (EC 2.7.4.6), encoded by ATKyr_1_5G61920.
- Adenosine 5-diphosphate + dUTP + 0.00342846 prot_O49203 => Adenosine 5-triphosphate + dUDP in the chloroplast. ATP:dUDP phosphotransferase (reversible) (EC 2.7.4.6), encoded by At4g11010.
- Adenosine 5-triphosphate + H+, proton + Guanosine + 0.446876 prot_standard => Adenosine 5-diphosphate + GMP in the chloroplast. ATP:guanosine 5'-phosphotransferase (EC 2.7.1.73), no gene assigned. Evidence and GPR from Uniprot or BRENDA
- Adenosine 5-diphosphate + dUTP + 0.00343365 prot_Q8LAH8 => Adenosine 5-triphosphate + dUDP in the chloroplast. ATP:dUDP phosphotransferase (reversible) (EC 2.7.4.6), encoded by At4g23900.
- Adenosine 5-triphosphate + Xanthosine 5'-phosphate + Ammonia + 0.446876 prot_standard => Adenosine 5-monophosphate + Diphosphate, Pyrophosphate + 2 H+, proton + GMP in the chloroplast. xanthosine-5'-phosphate:ammonia ligase (AMP-forming) (EC 6.3.5.2), no gene assigned. Evidence and GPR from Uniprot or BRENDA
- H2O, water + H+, proton + dCMP + 0.446876 prot_standard => dUMP + Ammonia in the chloroplast. dCMP aminohydrolase (EC 3.5.4.12), no gene assigned. Evidence and GPR from Uniprot or BRENDA
- NADPH + H+, proton + 5,10-Methylenetetrahydrofolate + dUMP + 0.446876 prot_standard => NADP+ + 5,6,7,8-Tetrahydrofolate + dTMP in the chloroplast. 5,10-methylenetetrahydrofolate,NADPH:dUMP C-methyltransferase (EC 2.1.1.148), no gene assigned. Evidence and GPR from Uniprot or BRENDA
- Adenosine 5-triphosphate + H+, proton + dTMP + 0.446876 prot_standard => Adenosine 5-diphosphate + dTDP in the chloroplast. ATP:dTMP phosphotransferase (EC 2.7.4.12, 2.7.4.9), no gene assigned. Imported from aragem model, gpr from Uniprot
- Adenosine 5-diphosphate + dUTP + 0.00340394 prot_O64903 => Adenosine 5-triphosphate + dUDP in the chloroplast. ATP:dUDP phosphotransferase (reversible) (EC 2.7.4.6), encoded by At5g63310.
- H2O, water + Adenosine 5-triphosphate + Glutamine + Xanthosine 5'-phosphate + 0.446876 prot_standard => Adenosine 5-monophosphate + Diphosphate, Pyrophosphate + Glutamate + 2 H+, proton + GMP in the chloroplast. xanthosine-5'-phosphate:L-glutamine amido-ligase (AMP-forming) (EC 6.3.5.2), no gene assigned. Evidence and GPR from Uniprot or BRENDA
- Adenosine 5-triphosphate + H+, proton + dGDP + 0.00342846 prot_O49203 => Adenosine 5-diphosphate + dGTP in the chloroplast. ATP:dGDP phosphotransferase (EC 2.7.4.6), encoded by At4g11010.
- Adenosine 5-triphosphate + H+, proton + dGDP + 0.00343365 prot_Q8LAH8 => Adenosine 5-diphosphate + dGTP in the chloroplast. ATP:dGDP phosphotransferase (EC 2.7.4.6), encoded by At4g23900.
- Adenosine 5-triphosphate + H+, proton + dGDP + 0.00340394 prot_O64903 => Adenosine 5-diphosphate + dGTP in the chloroplast. ATP:dGDP phosphotransferase (EC 2.7.4.6), encoded by At5g63310.
- H2O, water + H+, proton + Cytidine + 0.446876 prot_standard => Uridine + Ammonia in the chloroplast. cytidine aminohydrolase (EC 3.5.4.5), no gene assigned. Evidence and GPR from Uniprot or BRENDA
- Uridine + Guanosine triphosphate + 4.70573 prot_Q9LK34 => H+, proton + Uridine 5-phosphate + Guanosine diphosphate in the chloroplast. GTP:uridine 5'-phosphotransferase (EC 2.7.1.48), encoded by At3g27190. Imported from aragem model, gpr from Uniprot
- 3 H+, proton + Thioredoxin + Guanosine diphosphate + 0.446876 prot_standard => H2O, water + Thioredoxin disulfide + dGDP in the chloroplast. 2'-deoxyguanosine 5'-diphosphate:oxidized-thioredoxin 2'-oxidoreductase (EC 1.17.4.1), no gene assigned. Evidence and GPR from Uniprot or BRENDA
- H2O, water + Cytidine 5-monophosphate + 0.446876 prot_standard => Orthophosphate + Cytidine in the chloroplast. cytidine-5'-monophosphate phosphohydrolase (EC 3.1.3.5, 3.1.3.91), no gene assigned. Evidence and GPR from Uniprot or BRENDA
- Cytidine + Guanosine triphosphate + 4.70573 prot_Q9LK34 => H+, proton + Cytidine 5-monophosphate + Guanosine diphosphate in the chloroplast. GTP:cytidine 5'-phosphotransferase (EC 2.7.1.48), encoded by At3g27190. Imported from aragem model, gpr from Uniprot
- 3 H+, proton + CDP + Thioredoxin + 0.446876 prot_standard => H2O, water + Thioredoxin disulfide + dCDP in the chloroplast. 2'-deoxycytidine diphosphate:oxidized-thioredoxin 2'-oxidoreductase (EC 1.17.4.1), no gene assigned. Evidence and GPR from Uniprot or BRENDA
- H2O, water + Uridine 5-phosphate + 0.446876 prot_standard => Orthophosphate + Uridine in the chloroplast. uridine 5'-monophosphate phosphohydrolase (EC 3.1.3.5), no gene assigned. Evidence and GPR from Uniprot or BRENDA
- Uridine + Guanosine triphosphate + 4.72483 prot_Q9FKS0 => H+, proton + Uridine 5-phosphate + Guanosine diphosphate in the chloroplast. GTP:uridine 5'-phosphotransferase (EC 2.7.1.48), encoded by At5g40870. Imported from aragem model, gpr from Uniprot
- Adenosine 5-triphosphate + H+, proton + dTDP + 0.0486281 prot_O49203 => Adenosine 5-diphosphate + dTTP in the chloroplast. ATP:dTDP phosphotransferase (EC 2.7.4.6), encoded by At4g11010.
- Adenosine 5-triphosphate + H+, proton + dTDP + 0.0487018 prot_Q8LAH8 => Adenosine 5-diphosphate + dTTP in the chloroplast. ATP:dTDP phosphotransferase (EC 2.7.4.6), encoded by At4g23900.
- Adenosine 5-triphosphate + H+, proton + dTDP + 0.0482804 prot_O64903 => Adenosine 5-diphosphate + dTTP in the chloroplast. ATP:dTDP phosphotransferase (EC 2.7.4.6), encoded by At5g63310.
- Adenosine 5-triphosphate + H+, proton + Deoxyuridine + 0.446876 prot_standard => Adenosine 5-diphosphate + dUMP in the chloroplast. ATP:deoxyuridine 5'-phosphotransferase (EC 2.7.1.145, 2.7.1.21), no gene assigned. Imported from aragem model, gpr from Uniprot
- H2O, water + H+, proton + dUTP + 0.446876 prot_standard => Diphosphate, Pyrophosphate + dUMP in the chloroplast. dUTP nucleotidohydrolase (EC 3.6.1.23), no gene assigned. Evidence and GPR from Uniprot or BRENDA
- Adenosine 5-triphosphate + H+, proton + dCDP + 0.0674371 prot_O49203 => Adenosine 5-diphosphate + dCTP in the chloroplast. ATP:dCDP phosphotransferase (EC 2.7.4.6), encoded by At4g11010.
- H2O, water + dCTP + 0.446876 prot_standard => 3 H+, proton + dUTP + Ammonia in the chloroplast. dCTP aminohydrolase (EC 3.5.4.13), no gene assigned. Evidence and GPR from Uniprot or BRENDA
- Adenosine 5-triphosphate + H+, proton + dCDP + 0.0675393 prot_Q8LAH8 => Adenosine 5-diphosphate + dCTP in the chloroplast. ATP:dCDP phosphotransferase (EC 2.7.4.6), encoded by At4g23900.
- Adenosine 5-triphosphate + H+, proton + dCDP + 0.0669549 prot_O64903 => Adenosine 5-diphosphate + dCTP in the chloroplast. ATP:dCDP phosphotransferase (EC 2.7.4.6), encoded by At5g63310.
- H2O, water + H+, proton + Deoxycytidine + 0.446876 prot_standard => Deoxyuridine + Ammonia in the chloroplast. deoxycytidine aminohydrolase (EC 3.5.4.5), no gene assigned. Evidence and GPR from Uniprot or BRENDA
- Formate + Uridine triphosphate + H+, proton + 0.446876 prot_standard => H2O, water + dUTP + CO2, carbon dioxide in the chloroplast. UTP:formate 2'-oxidoreductase (EC 1.1.98.6), no gene assigned. Evidence and GPR from Uniprot or BRENDA
- H2O, water + GMP + 0.446876 prot_standard => Orthophosphate + 2 H+, proton + Guanosine in the chloroplast. guanosine 5'-monophosphate phosphohydrolase (EC 3.1.3.5), no gene assigned. Evidence and GPR from Uniprot or BRENDA
- Cytidine + Guanosine triphosphate + 4.72483 prot_Q9FKS0 => H+, proton + Cytidine 5-monophosphate + Guanosine diphosphate in the chloroplast. GTP:cytidine 5'-phosphotransferase (EC 2.7.1.48), encoded by At5g40870. Imported from aragem model, gpr from Uniprot
- Adenosine 5-triphosphate + dUDP + 0.00342846 prot_O49203 => Adenosine 5-diphosphate + dUTP in the chloroplast. ATP:dUDP phosphotransferase (EC 2.7.4.6), encoded by At4g11010.
- Adenosine 5-triphosphate + dUDP + 0.00343365 prot_Q8LAH8 => Adenosine 5-diphosphate + dUTP in the chloroplast. ATP:dUDP phosphotransferase (EC 2.7.4.6), encoded by At4g23900.
- Adenosine 5-triphosphate + dUDP + 0.00340394 prot_O64903 => Adenosine 5-diphosphate + dUTP in the chloroplast. ATP:dUDP phosphotransferase (EC 2.7.4.6), encoded by At5g63310.
- Uridine diphosphate + Thioredoxin + 0.446876 prot_standard => H2O, water + Thioredoxin disulfide + dUDP in the chloroplast. 2'-deoxyuridine 5'-diphosphate:oxidized-thioredoxin 2'-oxidoreductase (EC 1.17.4.1), no gene assigned. Evidence and GPR from Uniprot or BRENDA
- adenylo-succinate + 1.85419 prot_G01184 => Adenosine 5-monophosphate + Fumarate in the chloroplast. N6-(1,2-dicarboxyethyl)AMP AMP-lyase (fumarate-forming) (EC 4.3.2.2), encoded by ATKyr_1_4G25870.

Genes: ATKyr_1_5G35640, ATKyr_1_5G61920, At3g18680, At1g27450, At3g06200, At3g27190, At5g40870, At3g53900, ATKyr_1_1G41430, ATKyr_1_4G25870, At4g11010, At4g23900, At5g63310